One subsystem of SRR9220524.asm1 (Gibbons-Lab/2021_microbiome_course_data), a genome-scale metabolic model of an organism or community that the file does not name: 4 reactions and 1 gene.
The model file names no subsystems; reactions are grouped by the subsystem or pathway that their identifiers have in BiGG, VMH, KEGG or MetaCyc, so a group may be only a fragment of its pathway.

- Betaine aldehyde + H2O + Nicotinamide adenine dinucleotide phosphate → Glycine betaine + 2 H+ + Nicotinamide adenine dinucleotide phosphate - reduced in the cytosol. Betaine-aldehyde dehydrogenase (EC 1.2.1.8), encoded by k141_18_19.
- Glycine betaine + H2O + O2 → N,N-Dimethylglycine + Formaldehyde + Hydrogen peroxide in the cytosol. Glycine betaine demethylase, no gene assigned.
- N,N-Dimethylglycine + H2O + Nicotinamide adenine dinucleotide ⇌ Formaldehyde + H+ + Nicotinamide adenine dinucleotide - reduced + Sarcosine in the cytosol. Dimethylglycine dehydrogenase, no gene assigned.
- Gamma-glutamyl-gamma-butyraldehyde + H2O + Nicotinamide adenine dinucleotide ⇌ Gamma-glutamyl-gamma aminobutyric acid + 2 H+ + Nicotinamide adenine dinucleotide - reduced in the cytosol. Gamma glutamyl gamma aminobutyric acid dehydrogenase, no gene assigned.

Subsystem: Alternate Carbon and Nitrogen source, Amines and Polyamines Metabolism